# Cardiolipin Biosynthesis CL(10:0/10:0/18:1(11Z)/28:0) (PW003604)

Organism: Saccharomyces cerevisiae S288C
Source: YMDB

## Proteins
Probable 1-acyl-sn-glycerol-3-phosphate acyltransferase (SLC1, YDL052C, P33333); Glycerol-3-phosphate O-acyltransferase 1 (GPT1, YBL011W, P32784); Glycerol-3-phosphate O-acyltransferase 2 (GPT2, YKR067W, P36148); Lysophospholipid acyltransferase (ALE1, YOR175C, Q08548); CDP-diacylglycerol--glycerol-3-phosphate 3-phosphatidyltransferase (PGS1, YCL004W, P25578); Phosphatidate cytidylyltransferase (CDS1, YBR029C, P38221); Cardiolipin synthase (CRD1, YDL142C, Q07560); Lipase 5 (TGL5, YOR081C, Q12043); Lipase 4 (TGL4, YKR089C, P36165); Phosphatidylglycerophosphatase GEP4, mitochondrial (GEP4, YHR100C, P38812); Taz1p (N1NWI7); Cld1p (N1P9W4); Mitochondrial distribution and morphology protein 35 (MDM35, YKL053C-A, O60200); Mitochondrial distribution and morphology protein 10 (MDM10, YAL010C, P18409); Maintenance of mitochondrial morphology protein 1 (MMM1, YLL006W, P41800); Mitochondrial distribution and morphology protein 34 (MDM34, YGL219C, P53083); Phosphatidate cytidylyltransferase, mitochondrial (TAM41, YGR046W, P53230); Protein UPS1, mitochondrial (UPS1, YLR193C, Q05776); Lysophosphatidic acid:oleoyl-CoA acyltransferase 1 (LOA1, YPR139C, Q06508); Mitochondrial distribution and morphology protein 12 (MDM12, YOL009C, Q92328)

## Metabolites
Coenzyme A; Glycerol 3-phosphate; Pyrophosphate; LPA(16:0/0:0); Cytidine triphosphate; Palmityl-CoA; Dihydroxyacetone phosphate; Cytidine monophosphate; NADPH; NADP; hexadec-2-enoyl-CoA; palmitoyl-CoA; hydron; water; phosphate; PA(16:0/16:1(9Z)); CL(10:0/10:0/18:1(11Z)/28:0); 1-MLCL(0:0/16:0/16:0/16:0); 2-MLCL(16:0/16:0/16:0/0:0); CDP-DG(10:0/10:0); CDP-DG(18:1(11Z)/28:0); PA(10:0/10:0); Glycerone phosphate; PG(10:0/10:0); PGP(10:0/10:0)

## Reactions of these enzymes among the pathway's metabolites
1. PA(10:0/10:0) + Hydrogen Ion + Cytidine triphosphate => Pyrophosphate + CDP-DG(10:0/10:0); enzyme: Phosphatidate cytidylyltransferase (CDS1), Phosphatidate cytidylyltransferase, mitochondrial (TAM41)
2. CDP-DG(10:0/10:0) + Glycerol 3-phosphate => PGP(10:0/10:0) + hydron + Cytidine monophosphate; enzyme: CDP-diacylglycerol--glycerol-3-phosphate 3-phosphatidyltransferase (PGS1)
3. PGP(10:0/10:0) + water => phosphate + PG(10:0/10:0); enzyme: Phosphatidylglycerophosphatase GEP4, mitochondrial (GEP4)
4. PG(10:0/10:0) + CDP-DG(18:1(11Z)/28:0) => Cytidine monophosphate + Hydrogen Ion + CL(10:0/10:0/18:1(11Z)/28:0); enzyme: Cardiolipin synthase (CRD1)
5. CL(10:0/10:0/18:1(11Z)/28:0) => 1-MLCL(0:0/16:0/16:0/16:0); enzyme: Cld1p (N1P9W4)
6. 2-MLCL(16:0/16:0/16:0/0:0) => CL(10:0/10:0/18:1(11Z)/28:0); enzyme: Taz1p (N1NWI7)